Gut microbiome atlas model msp_0700: Chloroalkane and chloroalkene degradation
Organism: Megasphaera sp. ASD88 & An286 & AJH120 (metagenomic species pangenome msp_0700)
6 reactions.
The model file names no subsystems; reactions are grouped by the subsystem or pathway that their identifiers have in BiGG, VMH, KEGG or MetaCyc, so a group may be only a fragment of its pathway.

reaction | equation | compartment | EC | gene rule | PMID
Chloroacetaldehyde:NAD+ oxidoreductase | H2O + NAD + 2-Chloroethanal → NADH + 2 H+ + Chloroacetic acid | cytosol | 1.2.1.3 | - | -
rxn06926 | H2O + ATP + H+ + Ethyne + Reducedferredoxin ⇌ ADP + Phosphate + Ethylene + Oxidizedferredoxin | cytosol | 1.18.6.1 | - | -
trans-3-Chloro-2-propene-1-ol:NAD+ oxidoreductase | NAD + trans-3-Chloro-2-propene-1-ol ⇌ NADH + H+ + 3-Chloroallyl aldehyde | cytosol | 1.1.1.1 | - | -
rxn03552 | H2O + 3-Chloroallyl aldehyde → 3 H+ + trans-3-Chloroacrylic acid | cytosol | 1.2.1.3 | - | -
cis-3-Chloro-2-propene-1-ol:NAD+ oxidoreductase | NAD + cis-3-Chloro-2-propene-1-ol ⇌ NADH + H+ + cis-3-Chloroallyl aldehyde | cytosol | 1.1.1.1 | - | -
rxn06890 | H2O + cis-3-Chloroallyl aldehyde → 3 H+ + cis-3-Chloroacrylic acid | cytosol | 1.2.1.3 | - | -